Pathway: D-Amino acid metabolism - Thermomonas sp. XSG
KEGG pathway thex00470
Organism: Thermomonas sp. XSG (Prokaryotes > Bacteria > other Gammaproteobacteria > Thermomonas)
Projected from a reference pathway through KEGG orthologs, so not all of it need apply to this organism.
Only part of this genome's gene assignments is listed here.
Class: Metabolism > Metabolism of other amino acids

[Reactions]
L-Arginine <=> D-Arginine (R00567, EC 5.1.1.10). Catalysed by amino-acid racemase: alr (ICG51_002197).
L-Alanine <=> D-Alanine (R00401, EC 5.1.1.1). Catalysed by alanine racemase: alr (ICG51_002667).
D-Alanine => D-Alanyl-D-alanine. ATP + 2 D-Alanine <=> ADP + Orthophosphate + D-Alanyl-D-alanine (R01150, EC 6.3.2.4). Catalysed by D-alanine-D-alanine ligase: ICG51_001065.
L-Glutamine <=> D-Glutamine (R00579, EC 5.1.1.10). Catalysed by amino-acid racemase: alr.
L-Serine <=> D-Serine (R00589, EC 5.1.1.10). Catalysed by amino-acid racemase: alr.
L-Ornithine <=> D-Ornithine (R00672, EC 5.1.1.10). Catalysed by amino-acid racemase: alr.
L-Cysteine <=> D-Cysteine (R00903, EC 5.1.1.10). Catalysed by amino-acid racemase: alr.
meso-2,6-Diaminoheptanedioate => L-Lysine. meso-2,6-Diaminoheptanedioate <=> L-Lysine + CO2 (R00451, EC 4.1.1.20). Catalysed by diaminopimelate decarboxylase: lysA (ICG51_000425); bifunctional diaminopimelate decarboxylase / aspartate kinase: ICG51_000718.
L-Lysine <=> D-Lysine (R00460, EC 5.1.1.10). Catalysed by amino-acid racemase: alr.
